# Biosynthesis of nucleotide sugars - Acidithiobacillus ferrivorans
KEGG pathway afi01250
Organism: Acidithiobacillus ferrivorans (Prokaryotes > Bacteria > other Pseudomonadota > Acidithiobacillus)
Projected from a reference pathway through KEGG orthologs, so not all of it need apply to this organism.
Class: Pathway map

UDP-MurNAc biosynthesis, Fru-6P => UDP-MurNAc (module M00995, complete in this genome):
Step 1: D-Fructose 6-phosphate => D-Glucosamine 6-phosphate. L-Glutamine + D-Fructose 6-phosphate <=> L-Glutamate + D-Glucosamine 6-phosphate (R00768, EC 2.6.1.16). Catalysed by glutamine---fructose-6-phosphate transaminase (isomerizing): Acife_3187.
Step 2: D-Glucosamine 6-phosphate => alpha-D-Glucosamine 1-phosphate. alpha-D-Glucosamine 1-phosphate <=> D-Glucosamine 6-phosphate (R02060, EC 5.4.2.10). Catalysed by phosphoglucosamine mutase: Acife_2557.
Step 3: alpha-D-Glucosamine 1-phosphate => N-Acetyl-alpha-D-glucosamine 1-phosphate. Acetyl-CoA + alpha-D-Glucosamine 1-phosphate <=> CoA + N-Acetyl-alpha-D-glucosamine 1-phosphate (R05332, EC 2.3.1.157). Catalysed by bifunctional UDP-N-acetylglucosamine pyrophosphorylase / glucosamine-1-phosphate N-acetyltransferase: Acife_3188.
Step 4: N-Acetyl-alpha-D-glucosamine 1-phosphate => UDP-N-acetyl-alpha-D-glucosamine. UTP + N-Acetyl-alpha-D-glucosamine 1-phosphate <=> Diphosphate + UDP-N-acetyl-alpha-D-glucosamine (R00416, EC 2.7.7.23). Catalysed by bifunctional UDP-N-acetylglucosamine pyrophosphorylase / glucosamine-1-phosphate N-acetyltransferase: Acife_3188.
Step 5: UDP-N-acetyl-alpha-D-glucosamine => UDP-N-acetyl-3-(1-carboxyvinyl)-D-glucosamine. Phosphoenolpyruvate + UDP-N-acetyl-alpha-D-glucosamine <=> UDP-N-acetyl-3-(1-carboxyvinyl)-D-glucosamine + Orthophosphate (R00660, EC 2.5.1.7). Catalysed by UDP-N-acetylglucosamine 1-carboxyvinyltransferase: Acife_2918.
Step 6: UDP-N-acetyl-3-(1-carboxyvinyl)-D-glucosamine => UDP-N-acetylmuramate. UDP-N-acetylmuramate + NAD+ <=> UDP-N-acetyl-3-(1-carboxyvinyl)-D-glucosamine + NADH + H+ (R03191, EC 1.3.1.98). Catalysed by UDP-N-acetylmuramate dehydrogenase: Acife_2821. Alternatively: UDP-N-acetylmuramate + NADP+ <=> UDP-N-acetyl-3-(1-carboxyvinyl)-D-glucosamine + NADPH + H+ (R03192, EC 1.3.1.98). Catalysed by UDP-N-acetylmuramate dehydrogenase: Acife_2821.

CMP-KDO biosynthesis, ribulose-5P => CMP-KDO (module M00063, complete in this genome):
Step 1: D-Ribulose 5-phosphate => D-Arabinose 5-phosphate. D-Arabinose 5-phosphate <=> D-Ribulose 5-phosphate (R01530, EC 5.3.1.13). Catalysed by arabinose-5-phosphate isomerase: Acife_2908.
Step 2: D-Arabinose 5-phosphate => 3-Deoxy-D-manno-octulosonate 8-phosphate. 3-Deoxy-D-manno-octulosonate 8-phosphate + Orthophosphate <=> Phosphoenolpyruvate + D-Arabinose 5-phosphate + H2O (R03254, EC 2.5.1.55). Catalysed by 2-dehydro-3-deoxyphosphooctonate aldolase (KDO 8-P synthase): Acife_1358.
Step 3: 3-Deoxy-D-manno-octulosonate 8-phosphate => 3-Deoxy-D-manno-octulosonate. 3-Deoxy-D-manno-octulosonate 8-phosphate + H2O <=> 3-Deoxy-D-manno-octulosonate + Orthophosphate (R03350, EC 3.1.3.45). Catalysed by 3-deoxy-D-manno-octulosonate 8-phosphate phosphatase (KDO 8-P phosphatase): Acife_2907.
Step 4: 3-Deoxy-D-manno-octulosonate => CMP-3-deoxy-D-manno-octulosonate. CTP + 3-Deoxy-D-manno-octulosonate <=> Diphosphate + CMP-3-deoxy-D-manno-octulosonate (R03351, EC 2.7.7.38). Catalysed by 3-deoxy-manno-octulosonate cytidylyltransferase (CMP-KDO synthetase): Acife_0937.

dTDP-L-Rha biosynthesis, Glc-1P => dTDP-L-Rha (module M00793, complete in this genome):
Step 1: D-Glucose 1-phosphate => dTDP-glucose. dTTP + D-Glucose 1-phosphate <=> Diphosphate + dTDP-glucose (R02328, EC 2.7.7.24). Catalysed by glucose-1-phosphate thymidylyltransferase: Acife_3253.
Step 2: dTDP-glucose => dTDP-4-oxo-6-deoxy-D-glucose. dTDP-glucose <=> dTDP-4-oxo-6-deoxy-D-glucose + H2O (R06513, EC 4.2.1.46). Catalysed by dTDP-glucose 4,6-dehydratase: Acife_3250.
Step 3: dTDP-4-oxo-6-deoxy-D-glucose <=> dTDP-4-dehydro-beta-L-rhamnose (R06514, EC 5.1.3.13). Catalysed by dTDP-4-dehydrorhamnose 3,5-epimerase: Acife_1174, Acife_3252.
Step 4: dTDP-4-dehydro-beta-L-rhamnose => dTDP-L-rhamnose. dTDP-L-rhamnose + NADP+ <=> dTDP-4-dehydro-beta-L-rhamnose + NADPH + H+ (R02777, EC 1.1.1.133). Catalysed by dTDP-4-dehydrorhamnose reductase: Acife_3251.

UDP-MurNAc biosynthesis, anhMurNAc => UDP-MurNAc (module M00996, complete in this genome):
Step 1: 1,6-Anhydro-N-acetyl-beta-muramate => N-Acetylmuramic acid 6-phosphate. ATP + 1,6-Anhydro-N-acetyl-beta-muramate + H2O <=> ADP + N-Acetylmuramic acid 6-phosphate (R12755, EC 2.7.1.170). Catalysed by anhydro-N-acetylmuramic acid kinase: Acife_2863.
Step 2: N-Acetylmuramic acid 6-phosphate => N-Acetylmuramate. N-Acetylmuramic acid 6-phosphate + H2O <=> N-Acetylmuramate + Orthophosphate (R11785, EC 3.1.3.105). Catalysed by N-acetyl-D-muramate 6-phosphate phosphatase: Acife_2002.
Step 3: N-Acetylmuramate => N-Acetylmuramic acid alpha-1-phosphate. N-Acetylmuramate + ATP <=> N-Acetylmuramic acid alpha-1-phosphate + ADP (R11024, EC 2.7.1.221). Catalysed by N-acetylmuramate 1-kinase: Acife_2912.
Step 4: N-Acetylmuramic acid alpha-1-phosphate => UDP-N-acetylmuramate. N-Acetylmuramic acid alpha-1-phosphate + UTP <=> UDP-N-acetylmuramate + Diphosphate (R11025, EC 2.7.7.99). Catalysed by N-acetyl-alpha-D-muramate 1-phosphate uridylyltransferase: Acife_2911.

UDP-Glc biosynthesis, Glc => UDP-Glc (module M00549, complete in this genome):
Step 1: alpha-D-Glucose => alpha-D-Glucose 6-phosphate. ATP + alpha-D-Glucose <=> ADP + alpha-D-Glucose 6-phosphate (R01786, EC 2.7.1.2). Catalysed by glucokinase: Acife_0310.
Step 2: alpha-D-Glucose 6-phosphate => D-Glucose 1-phosphate. D-Glucose 1-phosphate <=> alpha-D-Glucose 6-phosphate (R00959, EC 5.4.2.2). Catalysed by phosphoglucomutase: Acife_1053.
Step 3: D-Glucose 1-phosphate => UDP-glucose. UTP + D-Glucose 1-phosphate <=> Diphosphate + UDP-glucose (R00289, EC 2.7.7.9). Catalysed by UTP--glucose-1-phosphate uridylyltransferase: Acife_0680, Acife_1324.

GDP-Man biosynthesis, Fru-6P => GDP-Man (module M01000, complete in this genome):
Step 1: D-Fructose 6-phosphate <=> D-Mannose 6-phosphate. D-Mannose 6-phosphate <=> D-Fructose 6-phosphate (R00772, EC 5.3.1.8). Catalysed by mannose-1-phosphate guanylyltransferase / mannose-6-phosphate isomerase: Acife_1155.
Step 2: D-Mannose 6-phosphate <=> D-Mannose 1-phosphate (R01818, EC 5.4.2.8). Catalysed by phosphomannomutase: Acife_1814.
Step 3: D-Mannose 1-phosphate => GDP-mannose. GTP + D-Mannose 1-phosphate <=> Diphosphate + GDP-mannose (R00885, EC 2.7.7.13). Catalysed by mannose-1-phosphate guanylyltransferase / mannose-6-phosphate isomerase: Acife_1155.

GDP-D-Rha biosynthesis, GDP-Man => GDP-D-Rha (module M01018, complete in this genome):
Step 1: GDP-mannose => GDP-4-dehydro-6-deoxy-D-mannose. GDP-mannose <=> GDP-4-dehydro-6-deoxy-D-mannose + H2O (R00888, EC 4.2.1.47). Catalysed by GDPmannose 4,6-dehydratase: Acife_1158.
Step 2: GDP-4-dehydro-6-deoxy-D-mannose => GDP-6-deoxy-D-mannose. GDP-6-deoxy-D-mannose + NAD+ <=> GDP-4-dehydro-6-deoxy-D-mannose + NADH + H+ (R03397, EC 1.1.1.281). Catalysed by GDP-4-dehydro-6-deoxy-D-mannose reductase: Acife_1159, Acife_2355. Alternatively: GDP-6-deoxy-D-mannose + NADP+ <=> GDP-4-dehydro-6-deoxy-D-mannose + NADPH + H+ (R03399, EC 1.1.1.281). Catalysed by GDP-4-dehydro-6-deoxy-D-mannose reductase: Acife_1159, Acife_2355.

UDP-GlcA/GalA biosynthesis, UDP-Glc => UDP-GlcA => UDP-GalA (module M00999, complete in this genome):
Step 1: UDP-glucose => UDP-glucuronate. UDP-glucose + H2O + 2 NAD+ <=> UDP-glucuronate + 2 NADH + 2 H+ (R00286, EC 1.1.1.22). Catalysed by UDPglucose 6-dehydrogenase: Acife_1003, Acife_1754.
Step 2: UDP-glucuronate <=> UDP-D-galacturonate (R01385, EC 5.1.3.6). Catalysed by UDP-glucuronate 4-epimerase: Acife_0994, Acife_1710.

CDP-Tyv biosynthesis, Glc-1P => CDP-Par => CDP-Tyv (module M01029, partly present):
Step 1: D-Glucose 1-phosphate => CDP-glucose. CTP + D-Glucose 1-phosphate <=> Diphosphate + CDP-glucose (R00956, EC 2.7.7.33). Catalysed by glucose-1-phosphate cytidylyltransferase: Acife_1177.
Step 2: CDP-glucose => CDP-4-dehydro-6-deoxy-D-glucose. CDP-glucose <=> CDP-4-dehydro-6-deoxy-D-glucose + H2O (R02426, EC 4.2.1.45). Catalysed by CDP-glucose 4,6-dehydratase: Acife_1176.
Step 3: CDP-4-dehydro-6-deoxy-D-glucose => CDP-4-dehydro-3,6-dideoxy-D-glucose. CDP-4-dehydro-3,6-dideoxy-D-glucose + NAD+ + H2O <=> CDP-4-dehydro-6-deoxy-D-glucose + NADH + H+ (R03391, EC 1.17.1.1). Catalysed by CDP-4-dehydro-6-deoxyglucose reductase, E3: Acife_2067, Acife_2776; CDP-4-dehydro-6-deoxyglucose reductase, E1: Acife_1175. Alternatively: CDP-4-dehydro-3,6-dideoxy-D-glucose + NADP+ + H2O <=> CDP-4-dehydro-6-deoxy-D-glucose + NADPH + H+ (R03392, EC 1.17.1.1). Catalysed by CDP-4-dehydro-6-deoxyglucose reductase, E3: Acife_2067, Acife_2776; CDP-4-dehydro-6-deoxyglucose reductase, E1: Acife_1175.
Step 4: CDP-4-dehydro-3,6-dideoxy-D-glucose => CDP-3,6-dideoxy-D-glucose. Reaction R04265. No gene is listed for this step.
Step 5: CDP-3,6-dideoxy-D-glucose => CDP-3,6-dideoxy-D-mannose. Reaction R04266. No gene is listed for this step.

ADP-LDmanHep biosynthesis, sedoheptulose-7P => ADP-LDmanHep (module M00064, partly present):
Step 1: Sedoheptulose 7-phosphate => D-glycero-beta-D-manno-Heptose 7-phosphate. Reaction R05645. No gene is listed for this step.
Step 2: D-glycero-beta-D-manno-Heptose 7-phosphate => D-glycero-beta-D-manno-Heptose 1,7-bisphosphate. ATP + D-glycero-beta-D-manno-Heptose 7-phosphate <=> ADP + D-glycero-beta-D-manno-Heptose 1,7-bisphosphate (R05646, EC 2.7.1.167). Catalysed by D-glycero-beta-D-manno-heptose-7-phosphate kinase: Acife_1753.
Step 3: D-glycero-beta-D-manno-Heptose 1,7-bisphosphate => D-glycero-beta-D-manno-Heptose 1-phosphate. D-glycero-beta-D-manno-Heptose 1,7-bisphosphate + H2O <=> D-glycero-beta-D-manno-Heptose 1-phosphate + Orthophosphate (R05647, EC 3.1.3.82). Catalysed by D-glycero-D-manno-heptose 1,7-bisphosphate phosphatase: Acife_2515.
Step 4: D-glycero-beta-D-manno-Heptose 1-phosphate => ADP-D-glycero-beta-D-manno-heptose. Reaction R05644. No gene is listed for this step.
Step 5: ADP-D-glycero-beta-D-manno-heptose <=> ADP-L-glycero-beta-D-manno-heptose (R05176, EC 5.1.3.20). Catalysed by ADP-L-glycero-D-manno-heptose 6-epimerase: Acife_1709.

Further reactions:
  D-glycero-alpha-D-manno-Heptose 1,7-bisphosphate => D-glycero-alpha-D-manno-Heptose 1-phosphate. D-glycero-alpha-D-manno-Heptose 1,7-bisphosphate + H2O <=> D-glycero-alpha-D-manno-Heptose 1-phosphate + Orthophosphate (R09771, EC 3.1.3.83). Catalysed by D-glycero-D-manno-heptose 1,7-bisphosphate phosphatase: Acife_2515.
  UDP-glucose <=> UDP-alpha-D-galactose (R00291, EC 5.1.3.2). Catalysed by UDP-glucose 4-epimerase: Acife_1056, Acife_1178, Acife_3228, Acife_3230.
  D-Glucose 1-phosphate => ADP-glucose. ATP + D-Glucose 1-phosphate <=> Diphosphate + ADP-glucose (R00948, EC 2.7.7.27). Catalysed by glucose-1-phosphate adenylyltransferase: Acife_0313.
  alpha-D-Glucose 6-phosphate <=> D-Fructose 6-phosphate (R13199, EC 5.3.1.9). Catalysed by glucose-6-phosphate isomerase: Acife_0223, Acife_0784.
  N-Acetyl-D-glucosamine => N-Acetyl-alpha-D-glucosamine 1-phosphate. N-Acetyl-D-glucosamine + ATP <=> N-Acetyl-alpha-D-glucosamine 1-phosphate + ADP (R08968, EC 2.7.1.162, 2.7.1.-). Catalysed by N-acetylmuramate 1-kinase: Acife_2912.
  D-Fructose => D-Fructose 6-phosphate. ATP + D-Fructose <=> ADP + D-Fructose 6-phosphate (R00760, EC 2.7.1.4). Catalysed by fructokinase: Acife_1676.

Modules complete in this genome:
  CMP-KDO biosynthesis, ribulose-5P => CMP-KDO (M00063)
  UDP-Glc biosynthesis, Glc => UDP-Glc (M00549)
  dTDP-L-Rha biosynthesis, Glc-1P => dTDP-L-Rha (M00793)
  UDP-GlcNAc biosynthesis, prokaryotes, Fru-6P => UDP-GlcNAc (M00909)
  UDP-MurNAc biosynthesis, Fru-6P => UDP-MurNAc (M00995)
  UDP-GlcA/GalA biosynthesis, UDP-Glc => UDP-GlcA => UDP-GalA (M00999)
  UDP-MurNAc biosynthesis, anhMurNAc => UDP-MurNAc (M00996)
  GDP-Man biosynthesis, Fru-6P => GDP-Man (M01000)
  GDP-D-Rha biosynthesis, GDP-Man => GDP-D-Rha (M01018)
